Nucleotide metabolism - Nasonia vitripennis (jewel wasp)
KEGG pathway nvi01232
Organism: Nasonia vitripennis (jewel wasp) (Eukaryotes > Animals > Insects > Hymenoptera)
Projected from a reference pathway through KEGG orthologs, so not all of it need apply to this organism.
Class: Pathway map

## Deoxyribonucleotide biosynthesis, ADP/GDP/CDP/UDP => dATP/dGTP/dCTP/dUTP (module M00053, complete in this genome)
1) ADP => dADP. dADP + Thioredoxin disulfide + H2O <=> Thioredoxin + ADP (R02017, EC 1.17.4.1). Catalysed by ribonucleoside-diphosphate reductase subunit M1: RnrL (100113486), 100116236; ribonucleoside-diphosphate reductase subunit M2: RnrS (100114323).
2) dADP <=> dATP. ATP + dADP <=> ADP + dATP (R01137, EC 2.7.4.6). Catalysed by nucleoside-diphosphate kinase: 100118978, nmdyn-D7 (100122356), awd (100680313); adenylate/nucleoside-diphosphate kinase: 103317940.
3) New starting compound: GDP => dGDP. dGDP + Thioredoxin disulfide + H2O <=> GDP + Thioredoxin (R02019, EC 1.17.4.1). Catalysed by ribonucleoside-diphosphate reductase subunit M1: RnrL, 100116236; ribonucleoside-diphosphate reductase subunit M2: RnrS.
4) dGDP <=> dGTP. ATP + dGDP <=> ADP + dGTP (R01857, EC 2.7.4.6). Catalysed by nucleoside-diphosphate kinase: 100118978, nmdyn-D7, awd; adenylate/nucleoside-diphosphate kinase: 103317940.
5) New starting compound: CDP => dCDP. dCDP + Thioredoxin disulfide + H2O <=> Thioredoxin + CDP (R02024, EC 1.17.4.1). Catalysed by ribonucleoside-diphosphate reductase subunit M1: RnrL, 100116236; ribonucleoside-diphosphate reductase subunit M2: RnrS.
6) dCDP <=> dCTP. ATP + dCDP <=> ADP + dCTP (R02326, EC 2.7.4.6). Catalysed by nucleoside-diphosphate kinase: 100118978, nmdyn-D7, awd; adenylate/nucleoside-diphosphate kinase: 103317940.
7) New starting compound: UDP <=> dUDP. dUDP + Thioredoxin disulfide + H2O <=> Thioredoxin + UDP (R02018, EC 1.17.4.1). Catalysed by ribonucleoside-diphosphate reductase subunit M1: RnrL, 100116236; ribonucleoside-diphosphate reductase subunit M2: RnrS.
8) dUDP <=> dUTP. ATP + dUDP <=> ADP + dUTP (R02331, EC 2.7.4.6). Catalysed by nucleoside-diphosphate kinase: 100118978, nmdyn-D7, awd; adenylate/nucleoside-diphosphate kinase: 103317940.

## Adenine ribonucleotide degradation, AMP => Urate (module M00958, complete in this genome)
1) AMP => IMP. AMP + H2O <=> IMP + Ammonia (R00181, EC 3.5.4.6). Catalysed by AMP deaminase: AMPdeam (100123558).
2) IMP => Inosine. IMP + H2O <=> Inosine + Orthophosphate (R01126, EC 3.1.3.5). Catalysed by 5'-nucleotidase: Nt5b (100121482); 5'-nucleotidase: 100115507.
3) From the substrate of step 1: AMP => Adenosine. AMP + H2O <=> Adenosine + Orthophosphate (R00183, EC 3.1.3.5). Catalysed by 5'-nucleotidase: Nt5b; 5'-nucleotidase: 100115507.
4) Adenosine => Inosine. Adenosine + H2O <=> Inosine + Ammonia (R01560, EC 3.5.4.4). Catalysed by adenosine deaminase CECR1: 100117722, 100117756, 100117798, 100679821, 103317859.
5) Inosine <=> Hypoxanthine. Inosine + Orthophosphate <=> Hypoxanthine + alpha-D-Ribose 1-phosphate (R01863, EC 2.4.2.1). Catalysed by purine-nucleoside phosphorylase: 100121298.
6) Hypoxanthine => Xanthine. Hypoxanthine + NAD+ + H2O <=> Xanthine + NADH + H+ (R01768, EC 1.17.1.4). Catalysed by xanthine dehydrogenase/oxidase: 100120307, 100122636, 100123235, 100123244, 116738587. Alternatively: Hypoxanthine + Oxygen + H2O <=> Xanthine + Hydrogen peroxide (R01769, EC 1.17.3.2). Catalysed by xanthine dehydrogenase/oxidase: 100120307, 100122636, 100123235, 100123244, 116738587.
7) Xanthine => Urate. Xanthine + NAD+ + H2O <=> Urate + NADH + H+ (R02103, EC 1.17.1.4). Catalysed by xanthine dehydrogenase/oxidase: 100120307, 100122636, 100123235, 100123244, 116738587. Alternatively: Xanthine + H2O + Oxygen <=> Urate + Hydrogen peroxide (R02107, EC 1.17.3.2). Catalysed by xanthine dehydrogenase/oxidase: 100120307, 100122636, 100123235, 100123244, 116738587.

## Pyrimidine deoxyribonucleotide biosynthesis, UDP => dTTP (module M00938, complete in this genome)
1) UDP <=> dUDP. Reaction R02018 (RnrL, 100116236, RnrS), as in step 7 of module M00053.
2) dUDP <=> dUTP. Reaction R02331 (100118978, nmdyn-D7, awd, 103317940), as in step 8 of module M00053.
3) dUTP => dUMP. dUTP + H2O <=> dUMP + Diphosphate (R02100, EC 3.6.1.23). Catalysed by dUTP diphosphatase: 100120364.
4) dUMP => dTMP. dUMP + 5,10-Methylenetetrahydrofolate <=> Dihydrofolate + dTMP (R02101, EC 2.1.1.45). Catalysed by thymidylate synthase: 100122819, 107980828.
5) dTMP => dTDP. ATP + dTMP <=> ADP + dTDP (R02094, EC 2.7.4.9). Catalysed by dTMP kinase: 100121851.
6) dTDP <=> dTTP. ATP + dTDP <=> ADP + dTTP (R02093, EC 2.7.4.6). Catalysed by nucleoside-diphosphate kinase: 100118978, nmdyn-D7, awd; adenylate/nucleoside-diphosphate kinase: 103317940.

## Adenine ribonucleotide biosynthesis, IMP => ADP,ATP (module M00049, complete in this genome)
1) IMP => N6-(1,2-Dicarboxyethyl)-AMP. GTP + IMP + L-Aspartate <=> GDP + Orthophosphate + N6-(1,2-Dicarboxyethyl)-AMP (R01135, EC 6.3.4.4). Catalysed by adenylosuccinate synthase: 100116750, 103315857.
2) N6-(1,2-Dicarboxyethyl)-AMP => AMP. N6-(1,2-Dicarboxyethyl)-AMP <=> Fumarate + AMP (R01083, EC 4.3.2.2). Catalysed by adenylosuccinate lyase: Adsl (100124133).
3) AMP <=> ADP. ATP + AMP <=> 2 ADP (R00127, EC 2.7.4.3). Catalysed by adenylate kinase: Ak2 (100123971), 100678024; adenylate kinase: Ak6 (100120382); adenylate/nucleoside-diphosphate kinase: 103317940. Alternatively: Nucleoside triphosphate + AMP <=> NDP + ADP (R00333, EC 2.7.4.10). Catalysed by nucleoside-triphosphate--adenylate kinase: Ak3 (100119962).
4) ADP <=> ATP. ATP + NDP <=> ADP + Nucleoside triphosphate (R00331, EC 2.7.4.6). Catalysed by nucleoside-diphosphate kinase: 100118978, nmdyn-D7, awd; adenylate/nucleoside-diphosphate kinase: 103317940.

## Guanine ribonucleotide biosynthesis, IMP => GDP,GTP (module M00050, complete in this genome)
1) IMP => Xanthosine 5'-phosphate. IMP + NAD+ + H2O <=> Xanthosine 5'-phosphate + NADH + H+ (R01130, EC 1.1.1.205). Catalysed by IMP dehydrogenase: ras (100114788).
2) Xanthosine 5'-phosphate => GMP. ATP + Xanthosine 5'-phosphate + Ammonia <=> AMP + Diphosphate + GMP (R01230, EC 6.3.5.2). Catalysed by GMP synthase (glutamine-hydrolysing): bur (100120653). Alternatively: ATP + Xanthosine 5'-phosphate + L-Glutamine + H2O <=> AMP + Diphosphate + GMP + L-Glutamate (R01231, EC 6.3.5.2). Catalysed by GMP synthase (glutamine-hydrolysing): bur.
3) GMP <=> GDP. ATP + GMP <=> ADP + GDP (R00332, EC 2.7.4.8). Catalysed by guanylate kinase: 100117225.
4) GDP <=> GTP. ATP + GDP <=> ADP + GTP (R00330, EC 2.7.4.6). Catalysed by nucleoside-diphosphate kinase: 100118978, nmdyn-D7, awd; adenylate/nucleoside-diphosphate kinase: 103317940.

## Pyrimidine ribonucleotide biosynthesis, UMP => UDP/UTP,CDP/CTP (module M00052, complete in this genome)
1) UMP <=> UDP. ATP + UMP <=> ADP + UDP (R00158, EC 2.7.4.14). Catalysed by UMP-CMP kinase: Dak1 (100118675).
2) UDP <=> UTP. ATP + UDP <=> ADP + UTP (R00156, EC 2.7.4.6). Catalysed by nucleoside-diphosphate kinase: 100118978, nmdyn-D7, awd; adenylate/nucleoside-diphosphate kinase: 103317940.
3) UTP => CTP. ATP + UTP + Ammonia <=> ADP + Orthophosphate + CTP (R00571, EC 6.3.4.2). Catalysed by CTP synthase: Ctps (100117517). Alternatively: ATP + UTP + L-Glutamine + H2O <=> ADP + Orthophosphate + CTP + L-Glutamate (R00573, EC 6.3.4.2). Catalysed by CTP synthase: Ctps.
4) CTP <=> CDP. ATP + CDP <=> ADP + CTP (R00570, EC 2.7.4.6). Catalysed by nucleoside-diphosphate kinase: 100118978, nmdyn-D7, awd; adenylate/nucleoside-diphosphate kinase: 103317940.

## Guanine ribonucleotide degradation, GMP => Urate (module M00959, complete in this genome)
1) GMP => Guanosine. GMP + H2O <=> Guanosine + Orthophosphate (R01227, EC 3.1.3.5). Catalysed by 5'-nucleotidase: Nt5b; 5'-nucleotidase: 100115507.
2) Guanosine <=> Guanine. Guanosine + Orthophosphate <=> Guanine + alpha-D-Ribose 1-phosphate (R02147, EC 2.4.2.1). Catalysed by purine-nucleoside phosphorylase: 100121298.
3) Guanine => Xanthine. Guanine + H2O <=> Xanthine + Ammonia (R01676, EC 3.5.4.3). Catalysed by guanine deaminase: DhpD (100122760).
4) Xanthine => Urate. Reaction R02103 (100120307, 100122636, 100123235, 100123244, 116738587), as in step 7 of module M00958. Alternatively: Reaction R02107 (100120307, 100122636, 100123235, 100123244, 116738587), as in step 7 of module M00958.

## Further reactions
- Adenine <=> AMP. AMP + Diphosphate <=> Adenine + 5-Phospho-alpha-D-ribose 1-diphosphate (R00190, EC 2.4.2.7). Catalysed by adenine phosphoribosyltransferase: Aprt (100118164).
- GDP => GMP. GDP + H2O <=> GMP + Orthophosphate (R00328, EC 3.6.1.6). Catalysed by ectonucleoside triphosphate diphosphohydrolase 5/6: 100678150; soluble calcium-activated nucleotidase 1: 100120729.
- GMP => IMP. IMP + Ammonia + NADP+ <=> GMP + NADPH + H+ (R01134, EC 1.7.1.7). Catalysed by GMP reductase: 100119268.
- dGMP => Deoxyguanosine. dGMP + H2O <=> Deoxyguanosine + Orthophosphate (R01968, EC 3.1.3.5, 3.1.3.89). Catalysed by 5'-nucleotidase: Nt5b; 5'-deoxynucleotidase: 100117328; 5'-nucleotidase: 100115507.
- Deoxyguanosine <=> Guanine. Deoxyguanosine + Orthophosphate <=> Guanine + 2-Deoxy-D-ribose 1-phosphate (R01969, EC 2.4.2.1). Catalysed by purine-nucleoside phosphorylase: 100121298.
- dGMP <=> dGDP. ATP + dGMP <=> ADP + dGDP (R02090, EC 2.7.4.8). Catalysed by guanylate kinase: 100117225.
- UMP => Uridine. UMP + H2O <=> Uridine + Orthophosphate (R00963, EC 3.1.3.5). Catalysed by 5'-nucleotidase: Nt5b; 5'-nucleotidase: 100115507.
- Uridine => UMP. ATP + Uridine <=> ADP + UMP (R00964, EC 2.7.1.48). Catalysed by uridine kinase: Uck (100121526), l(2)k01209 (100122303).
- Uridine => UMP. GTP + Uridine <=> GDP + UMP (R00968, EC 2.7.1.48). Catalysed by uridine kinase: Uck, l(2)k01209.
- Uridine <=> Uracil. Uridine + Orthophosphate <=> Uracil + alpha-D-Ribose 1-phosphate (R01876, EC 2.4.2.3). Catalysed by uridine phosphorylase: 100123316, 100123323.
- CMP => Cytidine. CMP + H2O <=> Cytidine + Orthophosphate (R00511, EC 3.1.3.5, 3.1.3.91). Catalysed by 5'-nucleotidase: Nt5b; 5'-nucleotidase: 100115507; 7-methylguanosine nucleotidase: cN-IIIB (100119409), 100120398.
- Cytidine => CMP. ATP + Cytidine <=> ADP + CMP (R00513, EC 2.7.1.48). Catalysed by uridine kinase: Uck, l(2)k01209.
- CMP <=> CDP. ATP + CMP <=> ADP + CDP (R00512, EC 2.7.4.14). Catalysed by UMP-CMP kinase: Dak1.
- Cytidine => CMP. GTP + Cytidine <=> GDP + CMP (R00517, EC 2.7.1.48). Catalysed by uridine kinase: Uck, l(2)k01209.
- Cytidine => Uridine. Cytidine + H2O <=> Uridine + Ammonia (R01878, EC 3.5.4.5). Catalysed by cytidine deaminase: 107980937.
- dCMP => dUMP. dCMP + H2O <=> dUMP + Ammonia (R01663, EC 3.5.4.12). Catalysed by dCMP deaminase: 100118441.
- dUMP => dUDP. ATP + dUMP <=> ADP + dUDP (R02098, EC 2.7.4.9). Catalysed by dTMP kinase: 100121851.
- dUMP => Deoxyuridine. dUMP + H2O <=> Deoxyuridine + Orthophosphate (R02102, EC 3.1.3.5, 3.1.3.89). Catalysed by 5'-nucleotidase: Nt5b; 5'-deoxynucleotidase: 100117328; 5'-nucleotidase: 100115507.
- dCMP => Deoxycytidine. dCMP + H2O <=> Deoxycytidine + Orthophosphate (R01664, EC 3.1.3.5, 3.1.3.89). Catalysed by 5'-nucleotidase: Nt5b; 5'-deoxynucleotidase: 100117328; 5'-nucleotidase: 100115507.
- dCMP <=> dCDP. ATP + dCMP <=> ADP + dCDP (R01665, EC 2.7.4.14). Catalysed by UMP-CMP kinase: Dak1.
- Deoxycytidine => Deoxyuridine. Deoxycytidine + H2O <=> Deoxyuridine + Ammonia (R02485, EC 3.5.4.5). Catalysed by cytidine deaminase: 107980937.
- dTMP => Thymidine. dTMP + H2O <=> Thymidine + Orthophosphate (R01569, EC 3.1.3.5, 3.1.3.89). Catalysed by 5'-nucleotidase: Nt5b; 5'-deoxynucleotidase: 100117328; 5'-nucleotidase: 100115507.
- Adenosine <=> AMP. ATP + Adenosine <=> ADP + AMP (R00185, EC 2.7.1.20). Catalysed by adenosine kinase: 100114054.
- Adenosine <=> Adenine. Adenosine + Orthophosphate <=> Adenine + alpha-D-Ribose 1-phosphate (R01561, EC 2.4.2.1). Catalysed by purine-nucleoside phosphorylase: 100121298.
- Xanthosine 5'-phosphate => Xanthosine. Xanthosine 5'-phosphate + H2O <=> Xanthosine + Orthophosphate (R02719, EC 3.1.3.5). Catalysed by 5'-nucleotidase: Nt5b; 5'-nucleotidase: 100115507.
- Xanthosine <=> Xanthine. Xanthosine + Orthophosphate <=> Xanthine + alpha-D-Ribose 1-phosphate (R02297, EC 2.4.2.1). Catalysed by purine-nucleoside phosphorylase: 100121298.
- XTP => Xanthosine 5'-phosphate. XTP + H2O <=> Xanthosine 5'-phosphate + Diphosphate (R02720, EC 3.6.1.66). Catalysed by XTP/dITP diphosphohydrolase: 100114157.
- dIDP <=> dITP. ATP + dIDP <=> ADP + dITP (R03530, EC 2.7.4.6). Catalysed by nucleoside-diphosphate kinase: 100118978, nmdyn-D7, awd; adenylate/nucleoside-diphosphate kinase: 103317940.
- dITP => 2'-Deoxyinosine 5'-phosphate. dITP + H2O <=> 2'-Deoxyinosine 5'-phosphate + Diphosphate (R03531, EC 3.6.1.66). Catalysed by XTP/dITP diphosphohydrolase: 100114157.
- 2'-Deoxyinosine 5'-phosphate => Deoxyinosine. 2'-Deoxyinosine 5'-phosphate + H2O <=> Deoxyinosine + Orthophosphate (R12958, EC 3.1.3.5, 3.1.3.89). Catalysed by 5'-nucleotidase: Nt5b; 5'-deoxynucleotidase: 100117328; 5'-nucleotidase: 100115507.
- Deoxyinosine <=> Hypoxanthine. Deoxyinosine + Orthophosphate <=> Hypoxanthine + 2-Deoxy-D-ribose 1-phosphate (R02748, EC 2.4.2.1). Catalysed by purine-nucleoside phosphorylase: 100121298.
- IDP <=> ITP. ATP + IDP <=> ADP + ITP (R00722, EC 2.7.4.6). Catalysed by nucleoside-diphosphate kinase: 100118978, nmdyn-D7, awd; adenylate/nucleoside-diphosphate kinase: 103317940.
- IDP => IMP. IDP + H2O <=> IMP + Orthophosphate (R00961, EC 3.6.1.6). Catalysed by ectonucleoside triphosphate diphosphohydrolase 5/6: 100678150; soluble calcium-activated nucleotidase 1: 100120729.
- dAMP <=> dADP. ATP + dAMP <=> ADP + dADP (R01547, EC 2.7.4.3). Catalysed by adenylate kinase: Ak2, 100678024; adenylate kinase: Ak6; adenylate/nucleoside-diphosphate kinase: 103317940.
- dAMP => Deoxyadenosine. dAMP + H2O <=> Deoxyadenosine + Orthophosphate (R02088, EC 3.1.3.5, 3.1.3.89). Catalysed by 5'-nucleotidase: Nt5b; 5'-deoxynucleotidase: 100117328; 5'-nucleotidase: 100115507.
- Deoxyadenosine => Deoxyinosine. Deoxyadenosine + H2O <=> Deoxyinosine + Ammonia (R02556, EC 3.5.4.4). Catalysed by adenosine deaminase CECR1: 100117722, 100117756, 100117798, 100679821, 103317859.
- Deoxyadenosine <=> Adenine. Deoxyadenosine + Orthophosphate <=> Adenine + 2-Deoxy-D-ribose 1-phosphate (R02557, EC 2.4.2.1). Catalysed by purine-nucleoside phosphorylase: 100121298.

## Modules complete in this genome
- Adenine ribonucleotide biosynthesis, IMP => ADP,ATP (M00049)
- Guanine ribonucleotide biosynthesis, IMP => GDP,GTP (M00050)
- Pyrimidine ribonucleotide biosynthesis, UMP => UDP/UTP,CDP/CTP (M00052)
- Deoxyribonucleotide biosynthesis, ADP/GDP/CDP/UDP => dATP/dGTP/dCTP/dUTP (M00053)
- Pyrimidine deoxyribonucleotide biosynthesis, UDP => dTTP (M00938)
- Guanine ribonucleotide degradation, GMP => Urate (M00959)
- Adenine ribonucleotide degradation, AMP => Urate (M00958)
